A KEGG organism pathway
Organism: Oryza sativa japonica (Japanese rice) (Eukaryotes > Plants > Monocots > Grass family)
Projected from a reference pathway through KEGG orthologs, so not all of it need apply to this organism.

[Reaction sequence 1]
1. ADP => dADP. dADP + Thioredoxin disulfide + H2O <=> Thioredoxin + ADP (R02017, EC 1.17.4.1). Catalysed by ribonucleoside-diphosphate reductase subunit M1: 4331059, 4340258; ribonucleoside-diphosphate reductase subunit M2: 4339981, 9266846.
2. dADP <=> dATP. ATP + dADP <=> ADP + dATP (R01137, EC 2.7.4.6). Catalysed by nucleoside-diphosphate kinase: 4339815, NDKR (4343275), 4349403, 4352460.
3. New starting compound: GDP => dGDP. dGDP + Thioredoxin disulfide + H2O <=> GDP + Thioredoxin (R02019, EC 1.17.4.1). Catalysed by ribonucleoside-diphosphate reductase subunit M1: 4331059, 4340258; ribonucleoside-diphosphate reductase subunit M2: 4339981, 9266846.
4. dGDP <=> dGTP. ATP + dGDP <=> ADP + dGTP (R01857, EC 2.7.4.6). Catalysed by nucleoside-diphosphate kinase: 4339815, NDKR, 4349403, 4352460.
5. New starting compound: CDP => dCDP. dCDP + Thioredoxin disulfide + H2O <=> Thioredoxin + CDP (R02024, EC 1.17.4.1). Catalysed by ribonucleoside-diphosphate reductase subunit M1: 4331059, 4340258; ribonucleoside-diphosphate reductase subunit M2: 4339981, 9266846.
6. dCDP <=> dCTP. ATP + dCDP <=> ADP + dCTP (R02326, EC 2.7.4.6). Catalysed by nucleoside-diphosphate kinase: 4339815, NDKR, 4349403, 4352460.
7. New starting compound: UDP <=> dUDP. dUDP + Thioredoxin disulfide + H2O <=> Thioredoxin + UDP (R02018, EC 1.17.4.1). Catalysed by ribonucleoside-diphosphate reductase subunit M1: 4331059, 4340258; ribonucleoside-diphosphate reductase subunit M2: 4339981, 9266846.
8. dUDP <=> dUTP. ATP + dUDP <=> ADP + dUTP (R02331, EC 2.7.4.6). Catalysed by nucleoside-diphosphate kinase: 4339815, NDKR, 4349403, 4352460.

[Reaction sequence 2]
1. UDP <=> dUDP. Reaction R02018 (4331059, 4340258, 4339981, 9266846), as in step 7 of reaction sequence 1.
2. dUDP <=> dUTP. Reaction R02331 (4339815, NDKR, 4349403, 4352460), as in step 8 of reaction sequence 1.
3. dUTP => dUMP. dUTP + H2O <=> dUMP + Diphosphate (R02100, EC 3.6.1.23). Catalysed by dUTP diphosphatase: 4333679.
4. dUMP => dTMP. dUMP + 5,10-Methylenetetrahydrofolate <=> Dihydrofolate + dTMP (R02101, EC 2.1.1.45). Catalysed by dihydrofolate reductase / thymidylate synthase: 4350527, 9271078.
5. dTMP => dTDP. ATP + dTMP <=> ADP + dTDP (R02094, EC 2.7.4.9). Catalysed by dTMP kinase: 4344056.
6. dTDP <=> dTTP. ATP + dTDP <=> ADP + dTTP (R02093, EC 2.7.4.6). Catalysed by nucleoside-diphosphate kinase: 4339815, NDKR, 4349403, 4352460.

[Reaction sequence 3]
1. IMP => Xanthosine 5'-phosphate. IMP + NAD+ + H2O <=> Xanthosine 5'-phosphate + NADH + H+ (R01130, EC 1.1.1.205). Catalysed by IMP dehydrogenase: 4334308.
2. Xanthosine 5'-phosphate => GMP. ATP + Xanthosine 5'-phosphate + Ammonia <=> AMP + Diphosphate + GMP (R01230, EC 6.3.5.2). Catalysed by GMP synthase (glutamine-hydrolysing): 4345281. Alternatively: ATP + Xanthosine 5'-phosphate + L-Glutamine + H2O <=> AMP + Diphosphate + GMP + L-Glutamate (R01231, EC 6.3.5.2). Catalysed by GMP synthase (glutamine-hydrolysing): 4345281.
3. GMP <=> GDP. ATP + GMP <=> ADP + GDP (R00332, EC 2.7.4.8). Catalysed by guanylate kinase: mGmk (4332674), GK1 (4352344).
4. GDP <=> GTP. ATP + GDP <=> ADP + GTP (R00330, EC 2.7.4.6). Catalysed by nucleoside-diphosphate kinase: 4339815, NDKR, 4349403, 4352460.

[Reaction sequence 4]
1. UMP <=> UDP. ATP + UMP <=> ADP + UDP (R00158, EC 2.7.4.14, 2.7.4.22). Catalysed by uridylate kinase: 4324465; UMP-CMP kinase: 4330910, 4334909, OsJ_19856 (4339882), ura6 (4343960), 9267059.
2. UDP <=> UTP. ATP + UDP <=> ADP + UTP (R00156, EC 2.7.4.6). Catalysed by nucleoside-diphosphate kinase: 4339815, NDKR, 4349403, 4352460.
3. UTP => CTP. ATP + UTP + Ammonia <=> ADP + Orthophosphate + CTP (R00571, EC 6.3.4.2). Catalysed by CTP synthase: 107275437, 4324172, 4326656, 4339675, 4352499. Alternatively: ATP + UTP + L-Glutamine + H2O <=> ADP + Orthophosphate + CTP + L-Glutamate (R00573, EC 6.3.4.2). Catalysed by CTP synthase: 107275437, 4324172, 4326656, 4339675, 4352499.
4. CTP <=> CDP. ATP + CDP <=> ADP + CTP (R00570, EC 2.7.4.6). Catalysed by nucleoside-diphosphate kinase: 4339815, NDKR, 4349403, 4352460.

[Reaction sequence 5]
1. IMP => N6-(1,2-Dicarboxyethyl)-AMP. GTP + IMP + L-Aspartate <=> GDP + Orthophosphate + N6-(1,2-Dicarboxyethyl)-AMP (R01135, EC 6.3.4.4). Catalysed by adenylosuccinate synthase: OsJ_09613 (4331792), OsJ_12227 (4333815).
2. N6-(1,2-Dicarboxyethyl)-AMP => AMP. N6-(1,2-Dicarboxyethyl)-AMP <=> Fumarate + AMP (R01083, EC 4.3.2.2). Catalysed by adenylosuccinate lyase: 4332642.
3. AMP <=> ADP. ATP + AMP <=> 2 ADP (R00127, EC 2.7.4.3). Catalysed by adenylate kinase: 4331502, 4337358, 4344470, OsJ_25843 (4344534), 4345177, ADK-B (4350358), ADK-A (4351850); adenylate kinase: 4343011.
4. ADP <=> ATP. ATP + NDP <=> ADP + Nucleoside triphosphate (R00331, EC 2.7.4.6). Catalysed by nucleoside-diphosphate kinase: 4339815, NDKR, 4349403, 4352460.

[Reaction sequence 6 (genes listed for only part of it)]
1. AMP => IMP. AMP + H2O <=> IMP + Ammonia (R00181, EC 3.5.4.6). Catalysed by AMP deaminase: 4338495, AMPD (4344386).
2. IMP => Inosine. IMP + H2O <=> Inosine + Orthophosphate (R01126, EC 3.1.3.5). Catalysed by 5'/3'-nucleotidase: 4327823, 4342678.
3. From the substrate of step 1: AMP => Adenosine. AMP + H2O <=> Adenosine + Orthophosphate (R00183, EC 3.1.3.5). Catalysed by 5'/3'-nucleotidase: 4327823, 4342678.
4. Adenosine => Inosine. Reaction R01560. No gene is listed for this step.
5. Inosine <=> Hypoxanthine. Reaction R01863. No gene is listed for this step.
6. Hypoxanthine => Xanthine. Hypoxanthine + NAD+ + H2O <=> Xanthine + NADH + H+ (R01768, EC 1.17.1.4). Catalysed by xanthine dehydrogenase/oxidase: OsJ_11360 (4333171). Alternatively: Hypoxanthine + Oxygen + H2O <=> Xanthine + Hydrogen peroxide (R01769, EC 1.17.3.2). Catalysed by xanthine dehydrogenase/oxidase: OsJ_11360.
7. Xanthine => Urate. Xanthine + NAD+ + H2O <=> Urate + NADH + H+ (R02103, EC 1.17.1.4). Catalysed by xanthine dehydrogenase/oxidase: OsJ_11360. Alternatively: Xanthine + H2O + Oxygen <=> Urate + Hydrogen peroxide (R02107, EC 1.17.3.2). Catalysed by xanthine dehydrogenase/oxidase: OsJ_11360.

[Further reactions]
  GMP => Guanosine. GMP + H2O <=> Guanosine + Orthophosphate (R01227, EC 3.1.3.5). Catalysed by 5'/3'-nucleotidase: 4327823, 4342678.
  ADP => AMP. ADP + H2O <=> AMP + Orthophosphate (R00122, EC 3.6.1.5). Catalysed by apyrase: 4332967, 4345665; apyrase: ADPase (4332721), ADPase (4344315), 4349643, 4349645, 4349647, 4350420, 4350421, ADPase (4351367).
  Adenine <=> AMP. AMP + Diphosphate <=> Adenine + 5-Phospho-alpha-D-ribose 1-diphosphate (R00190, EC 2.4.2.7). Catalysed by adenine phosphoribosyltransferase: 107275550, 4329972, 4336327, 4343246, 4352670.
  Hypoxanthine => IMP. IMP + Diphosphate <=> Hypoxanthine + 5-Phospho-alpha-D-ribose 1-diphosphate (R01132, EC 2.4.2.8). Catalysed by hypoxanthine phosphoribosyltransferase: 107276353.
  GDP => GMP. GDP + H2O <=> GMP + Orthophosphate (R00328, EC 3.6.1.5). Catalysed by apyrase: 4332967, 4345665; apyrase: ADPase, 4349643, 4349645, 4349647, 4350420, 4350421.
  dGMP => Deoxyguanosine. dGMP + H2O <=> Deoxyguanosine + Orthophosphate (R01968, EC 3.1.3.5, 3.1.3.89). Catalysed by 5'/3'-nucleotidase: 4327823, 4342678; 5'-deoxynucleotidase: 4326555, 4328498.
  Guanine => GMP. GMP + Diphosphate <=> Guanine + 5-Phospho-alpha-D-ribose 1-diphosphate (R01229, EC 2.4.2.8). Catalysed by hypoxanthine phosphoribosyltransferase: 107276353.
  dGMP <=> dGDP. ATP + dGMP <=> ADP + dGDP (R02090, EC 2.7.4.8). Catalysed by guanylate kinase: mGmk, GK1.
  CDP => CMP. CDP + H2O <=> CMP + Orthophosphate (R00514, EC 3.6.1.5). Catalysed by apyrase: 4332967, 4345665; apyrase: ADPase, 4349643, 4349645, 4349647, 4350420, 4350421.
  Uracil => UMP. UMP + Diphosphate <=> Uracil + 5-Phospho-alpha-D-ribose 1-diphosphate (R00966, EC 2.4.2.9). Catalysed by uracil phosphoribosyltransferase: 4338981.
  UMP => Uridine. UMP + H2O <=> Uridine + Orthophosphate (R00963, EC 3.1.3.5). Catalysed by 5'/3'-nucleotidase: 4327823, 4342678.
  Uridine => UMP. ATP + Uridine <=> ADP + UMP (R00964, EC 2.7.1.48). Catalysed by uridine kinase: 4328991, 4330475, 4346121, 4347509, 4350243.
  Uridine => UMP. GTP + Uridine <=> GDP + UMP (R00968, EC 2.7.1.48). Catalysed by uridine kinase: 4328991, 4330475, 4346121, 4347509, 4350243.
  Uridine => Uracil. Uridine + H2O <=> Uracil + D-Ribose (R01080, EC 3.2.2.3). Catalysed by uridine nucleosidase: 4333153, OsJ_28263 (4346302), OsJ_30393 (4347891).
  CMP => Cytidine. CMP + H2O <=> Cytidine + Orthophosphate (R00511, EC 3.1.3.5, 3.1.3.91). Catalysed by 5'/3'-nucleotidase: 4327823, 4342678; 7-methylguanosine nucleotidase: 4333582.
  Cytidine => CMP. ATP + Cytidine <=> ADP + CMP (R00513, EC 2.7.1.48). Catalysed by uridine kinase: 4328991, 4330475, 4346121, 4347509, 4350243.
  CMP <=> CDP. ATP + CMP <=> ADP + CDP (R00512, EC 2.7.4.14). Catalysed by UMP-CMP kinase: 4330910, 4334909, OsJ_19856, ura6, 9267059.
  Cytidine => CMP. GTP + Cytidine <=> GDP + CMP (R00517, EC 2.7.1.48). Catalysed by uridine kinase: 4328991, 4330475, 4346121, 4347509, 4350243.
  Cytidine => Uridine. Cytidine + H2O <=> Uridine + Ammonia (R01878, EC 3.5.4.5). Catalysed by cytidine deaminase: 4325937.
  dCTP => dCMP. dCTP + H2O <=> dCMP + Diphosphate (R01668, EC 3.6.1.12). Catalysed by dCTP diphosphatase: 4329363, 4335533, 4336398.
  dCMP => dUMP. dCMP + H2O <=> dUMP + Ammonia (R01663, EC 3.5.4.12). Catalysed by dCMP deaminase: 4326895.
  dUMP => dUDP. ATP + dUMP <=> ADP + dUDP (R02098, EC 2.7.4.9). Catalysed by dTMP kinase: 4344056.
  dUMP => Deoxyuridine. dUMP + H2O <=> Deoxyuridine + Orthophosphate (R02102, EC 3.1.3.5, 3.1.3.89). Catalysed by 5'/3'-nucleotidase: 4327823, 4342678; 5'-deoxynucleotidase: 4326555, 4328498.
  Deoxyuridine => dUMP. ATP + Deoxyuridine <=> ADP + dUMP (R02099, EC 2.7.1.21). Catalysed by thymidine kinase: TK (4331376).
  dCMP => Deoxycytidine. dCMP + H2O <=> Deoxycytidine + Orthophosphate (R01664, EC 3.1.3.5, 3.1.3.89). Catalysed by 5'/3'-nucleotidase: 4327823, 4342678; 5'-deoxynucleotidase: 4326555, 4328498.
  dCMP <=> dCDP. ATP + dCMP <=> ADP + dCDP (R01665, EC 2.7.4.14). Catalysed by UMP-CMP kinase: 4330910, 4334909, OsJ_19856, ura6, 9267059.
  Deoxycytidine => Deoxyuridine. Deoxycytidine + H2O <=> Deoxyuridine + Ammonia (R02485, EC 3.5.4.5). Catalysed by cytidine deaminase: 4325937.
  dTMP => Thymidine. dTMP + H2O <=> Thymidine + Orthophosphate (R01569, EC 3.1.3.5, 3.1.3.89). Catalysed by 5'/3'-nucleotidase: 4327823, 4342678; 5'-deoxynucleotidase: 4326555, 4328498.
  Thymidine => dTMP. ATP + Thymidine <=> ADP + dTMP (R01567, EC 2.7.1.21). Catalysed by thymidine kinase: TK.
  dTDP => dTMP. dTDP + H2O <=> dTMP + Orthophosphate (R02092, EC 3.6.1.5). Catalysed by apyrase: 4332967, 4345665; apyrase: ADPase, 4349643, 4349645, 4349647, 4350420, 4350421.
  dTTP => dTDP. dTTP + H2O <=> dTDP + Orthophosphate (R02095, EC 3.6.1.5). Catalysed by apyrase: 4332967, 4345665; apyrase: ADPase, 4349643, 4349645, 4349647, 4350420, 4350421.
  dTTP => dTMP. dTTP + H2O <=> dTMP + Diphosphate (R11323, EC 3.6.1.9). Catalysed by ectonucleotide pyrophosphatase/phosphodiesterase family member 1/3: 4327327.
  Adenosine <=> AMP. ATP + Adenosine <=> ADP + AMP (R00185, EC 2.7.1.20). Catalysed by adenosine kinase: 4330032, 4336412.
  Xanthine => Xanthosine 5'-phosphate. Xanthosine 5'-phosphate + Diphosphate <=> Xanthine + 5-Phospho-alpha-D-ribose 1-diphosphate (R02142, EC 2.4.2.8). Catalysed by hypoxanthine phosphoribosyltransferase: 107276353.
  Xanthosine 5'-phosphate => Xanthosine. Xanthosine 5'-phosphate + H2O <=> Xanthosine + Orthophosphate (R02719, EC 3.1.3.5). Catalysed by 5'/3'-nucleotidase: 4327823, 4342678.
  ATP => ADP. ATP + H2O <=> ADP + Orthophosphate (R00086, EC 3.6.1.5). Catalysed by apyrase: 4332967, 4345665; apyrase: ADPase, 4349643, 4349645, 4349647, 4350420, 4350421.
  ATP => AMP. ATP + H2O <=> AMP + Diphosphate (R00087, EC 3.6.1.9). Catalysed by ectonucleotide pyrophosphatase/phosphodiesterase family member 1/3: 4327327.
  GTP => GDP. GTP + H2O <=> GDP + Orthophosphate (R00335, EC 3.6.1.5). Catalysed by apyrase: 4332967, 4345665; apyrase: ADPase, 4349643, 4349645, 4349647, 4350420, 4350421.
  GTP => GMP. GTP + H2O <=> GMP + Diphosphate (R00426, EC 3.6.1.9). Catalysed by ectonucleotide pyrophosphatase/phosphodiesterase family member 1/3: 4327327.
  UTP => UDP. UTP + H2O <=> UDP + Orthophosphate (R00159, EC 3.6.1.5). Catalysed by apyrase: 4332967, 4345665; apyrase: ADPase, 4349643, 4349645, 4349647, 4350420, 4350421.
  UTP => UMP. UTP + H2O <=> UMP + Diphosphate (R00662, EC 3.6.1.9). Catalysed by ectonucleotide pyrophosphatase/phosphodiesterase family member 1/3: 4327327.
  CTP => CMP. CTP + H2O <=> CMP + Diphosphate (R00515, EC 3.6.1.9). Catalysed by ectonucleotide pyrophosphatase/phosphodiesterase family member 1/3: 4327327.
  CTP => CDP. CTP + H2O <=> CDP + Orthophosphate (R00569, EC 3.6.1.5). Catalysed by apyrase: 4332967, 4345665; apyrase: ADPase, 4349643, 4349645, 4349647, 4350420, 4350421.
  XTP => Xanthosine 5'-phosphate. XTP + H2O <=> Xanthosine 5'-phosphate + Diphosphate (R02720, EC 3.6.1.66). Catalysed by XTP/dITP diphosphohydrolase: ITPase (4348803).
  dIDP <=> dITP. ATP + dIDP <=> ADP + dITP (R03530, EC 2.7.4.6). Catalysed by nucleoside-diphosphate kinase: 4339815, NDKR, 4349403, 4352460.
  dITP => 2'-Deoxyinosine 5'-phosphate. dITP + H2O <=> 2'-Deoxyinosine 5'-phosphate + Diphosphate (R03531, EC 3.6.1.66). Catalysed by XTP/dITP diphosphohydrolase: ITPase.
  2'-Deoxyinosine 5'-phosphate => Deoxyinosine. 2'-Deoxyinosine 5'-phosphate + H2O <=> Deoxyinosine + Orthophosphate (R12958, EC 3.1.3.5, 3.1.3.89). Catalysed by 5'/3'-nucleotidase: 4327823, 4342678; 5'-deoxynucleotidase: 4326555, 4328498.
  ITP => IDP. ITP + H2O <=> IDP + Orthophosphate (R00719, EC 3.6.1.5). Catalysed by apyrase: 4332967, 4345665; apyrase: ADPase, 4349643, 4349645, 4349647, 4350420, 4350421.
  IDP <=> ITP. ATP + IDP <=> ADP + ITP (R00722, EC 2.7.4.6). Catalysed by nucleoside-diphosphate kinase: 4339815, NDKR, 4349403, 4352460.
  IDP => IMP. IDP + H2O <=> IMP + Orthophosphate (R00961, EC 3.6.1.5). Catalysed by apyrase: 4332967, 4345665; apyrase: ADPase, 4349643, 4349645, 4349647, 4350420, 4350421.
  dAMP <=> dADP. ATP + dAMP <=> ADP + dADP (R01547, EC 2.7.4.3). Catalysed by adenylate kinase: 4331502, 4337358, 4344470, OsJ_25843, 4345177, ADK-B, ADK-A; adenylate kinase: 4343011.
  dAMP => Deoxyadenosine. dAMP + H2O <=> Deoxyadenosine + Orthophosphate (R02088, EC 3.1.3.5, 3.1.3.89). Catalysed by 5'/3'-nucleotidase: 4327823, 4342678; 5'-deoxynucleotidase: 4326555, 4328498.

This pathway is Nucleotide metabolism - Oryza sativa japonica (Japanese rice).
KEGG pathway osa01232
Class: Pathway map

[Modules complete in this genome]
  Adenine ribonucleotide biosynthesis, IMP => ADP,ATP (M00049)
  Guanine ribonucleotide biosynthesis, IMP => GDP,GTP (M00050)
  Pyrimidine ribonucleotide biosynthesis, UMP => UDP/UTP,CDP/CTP (M00052)
  Deoxyribonucleotide biosynthesis, ADP/GDP/CDP/UDP => dATP/dGTP/dCTP/dUTP (M00053)
  Pyrimidine deoxyribonucleotide biosynthesis, UDP => dTTP (M00938)
